Bacteroides_plebeius_DSM_17135_SEED_model (LuisSoares/MMinte): Starch and sucrose metabolism
Organism: Phocaeicola plebeius DSM 17135
17 reactions and 19 genes.
The model file names no subsystems; reactions are grouped by the subsystem or pathway that their identifiers have in BiGG, VMH, KEGG or MetaCyc, so a group may be only a fragment of its pathway.

reaction | equation | compartment | EC | gene rule | PMID
maltose glucohydrolase | H2O + Maltose => 2 D-Glucose | cytosol_0 | 3.2.1.20 | (fig|484018.6.peg.2499 or fig|484018.6.peg.1249 or fig|484018.6.peg.3487) or (fig|484018.6.peg.1182 or fig|484018.6.peg.844 or fig|484018.6.peg.1525) | -
Amylomaltase (maltotetraose) | Maltose + Maltotetraose <=> D-Glucose + Maltopentaose | cytosol_0 | 2.4.1.25, 2.4.1.8, 3.2.1.20 | fig|484018.6.peg.1157 | -
cellotriose glucohydrolase | H2O + Cellotriose <=> D-Glucose + CELB | cytosol_0 | 3.2.1.74 | fig|484018.6.peg.3382 | -
1,4-beta-D-Glucan glucohydrolase | H2O + Cellopentaose <=> D-Glucose + Cellotetraose | cytosol_0 | 3.2.1.74 | fig|484018.6.peg.3382 | -
D-Glucoside glucohydrolase | H2O + D-Glucoside <=> D-Glucose + ROH | cytosol_0 | 3.2.1.21 | fig|484018.6.peg.976 | -
1,4-beta-D-Glucan glucohydrolase | H2O + Celloheptaose <=> D-Glucose + Cellohexaose | cytosol_0 | 3.2.1.74 | fig|484018.6.peg.3382 | -
Amylomaltase (maltopentaose) | Maltose + Maltopentaose <=> D-Glucose + Maltohexaose | cytosol_0 | 2.4.1.25, 2.4.1.8, 3.2.1.20 | fig|484018.6.peg.1157 | -
Amylomaltase (maltotriose) | Maltose + Amylotriose <=> D-Glucose + Maltotetraose | cytosol_0 | 2.4.1.25, 2.4.1.8, 3.2.1.20 | fig|484018.6.peg.1157 | -
1,4-beta-D-Glucan glucohydrolase | H2O + Cellotetraose <=> D-Glucose + Cellotriose | cytosol_0 | 3.2.1.74 | fig|484018.6.peg.3382 | -
1,4-beta-D-Glucan glucohydrolase | H2O + Cellohexaose <=> D-Glucose + Cellopentaose | cytosol_0 | 3.2.1.74 | fig|484018.6.peg.3382 | -
cellobiose glucohydrolase | H2O + CELB => 2 beta-D-Glucose | cytosol_0 | 3.2.1.21 | (fig|484018.6.peg.3397 or fig|484018.6.peg.1318) or fig|484018.6.peg.1532 or fig|484018.6.peg.976 | -
cellobiose glucohydrolase | H2O + CELB => 2 D-Glucose | cytosol_0 | 3.2.1.21, 3.2.1.74 | (fig|484018.6.peg.3397 or fig|484018.6.peg.1318) or fig|484018.6.peg.976 or fig|484018.6.peg.3382 | -
UDPglucuronate 4-epimerase | UDPglucuronate <=> UDPgalacturonate | cytosol_0 | 5.1.3.6 | fig|484018.6.peg.2742 | -
3 phospho D glyceroyl phosphate alpha D glucose 1 phosphate 6 phosphotransferase | H+ + Glucose-1-phosphate + 1,3-Bisphospho-D-glycerate <=> 3-Phosphoglycerate + alpha-D-glucose-1,6-biphosphate | cytosol_0 | 2.7.1.106 | fig|484018.6.peg.2897 or fig|484018.6.peg.1554 or fig|484018.6.peg.2855 | -
beta-D-Glucose 1-phosphate 1,6-phosphomutase | beta-D-Glucose 1-phosphate <=> beta-D-Glucose 6-phosphate | cytosol_0 | 5.4.2.6 | fig|484018.6.peg.1775 or fig|484018.6.peg.1775 | -
Sucrose 6-phosphate fructohydrolase | H2O + 6-Phosphosucrose <=> D-glucose-6-phosphate + D-Fructose | cytosol_0 | 3.2.1.26 | fig|484018.6.peg.3474 | -
GTP:alpha-D-glucose-1-phosphate guanylyltransferase | GTP + Glucose-1-phosphate <=> PPi + GDP-glucose | cytosol_0 | 2.7.7.34 | fig|484018.6.peg.3053 | -

Genes: fig|484018.6.peg.2499, fig|484018.6.peg.1249, fig|484018.6.peg.3487, fig|484018.6.peg.1182, fig|484018.6.peg.844, fig|484018.6.peg.1525, fig|484018.6.peg.1157, fig|484018.6.peg.3382, fig|484018.6.peg.976, fig|484018.6.peg.3397, fig|484018.6.peg.1318, fig|484018.6.peg.1532, fig|484018.6.peg.2742, fig|484018.6.peg.2897, fig|484018.6.peg.1554, fig|484018.6.peg.2855, fig|484018.6.peg.1775, fig|484018.6.peg.3474, fig|484018.6.peg.3053